Oxidoreduction of electron transfer metabolites in an organism or community that the file does not name
Subsystem of SRR9206512.asm1 (Gibbons-Lab/2021_microbiome_course_data), a genome-scale metabolic model of an organism or community that the file does not name. It holds 3 reactions and 5 genes.
The model file names no subsystems; reactions are grouped by the subsystem or pathway that their identifiers have in BiGG, VMH, KEGG or MetaCyc, so a group may be only a fragment of its pathway.

1. FNRR3
   Oxidized ferredoxin + Hydrogen => Reduced ferredoxin + 2 H+  (cytosol)
   Genes: k141_124_8 or k141_71_76

2. NADH dehydrogenase (ubiquinone-8 & 3.5 protons), EC 1.6.5.3
   4.5 H+ [cytosol] + NADH [cytosol] + Ubiquinone-8 [cytosol] => 3.5 H+ [extracellular space] + NAD+ [cytosol] + Ubiquinol-8 [cytosol]
   Genes: k141_71_75 and k141_71_76 and k141_71_77
   MetaNetX MNXR101873

3. Succinyl-coA reductase (NADPH), EC 1.2.1.76
   H+ + NADPH + Succinyl-CoA <=> CoA + NADP+ + Succinic semialdehyde  (cytosol)
   Genes: k141_89_13
   Rhea 26450, 26451; KEGG R09280; MetaNetX MNXR104542